AGORA2 Escherichia coli O104 H4 str GOS1: Pyrimidine synthesis
Organism: Escherichia coli O104 H4 str GOS1
23 reactions and 22 genes.

1. Carbamoyl-Phosphate Synthase (Glutamine-Hydrolysing) (CBPS), EC 6.3.5.5
   2 ATP + L-glutamine + H2O + Bicarbonate → 2 ADP + Carbamoyl phosphate + L-glutamate + 2 H+ + phosphate  (cytosol)
   Genes: 1038927.4.1030_4.peg or 1038927.4.1031_1.peg
   Rhea 18636; KEGG R00575; MetaNetX MNXR96485

2. aspartate carbamoyltransferase (ASPCT), EC 2.1.3.2
   L-aspartate + Carbamoyl phosphate → N-Carbamoyl-L-aspartate + H+ + phosphate  (cytosol)
   Genes: 1038927.4.164_5.peg
   Rhea 20016; KEGG R01397; MetaNetX MNXR96080

3. Dihydroorotase (DHORTS), EC 3.5.2.3
   (S)-dihydroorotate + H2O ⇌ N-Carbamoyl-L-aspartate + H+  (cytosol)
   Genes: 1038927.4.3222_6.peg
   Rhea 24299; KEGG R01993; MetaNetX MNXR97428

4. CTP Synthase (Glutamine) (CTPS2), EC 6.3.4.2
   ATP + L-glutamine + H2O + UTP → ADP + CTP + L-glutamate + 2 H+ + phosphate  (cytosol)
   Genes: 1038927.4.2639_19.peg
   Rhea 26429; KEGG R00573; MetaNetX MNXR96945

5. dihydoorotic acid dehydrogenase (quinone8) (DHORD2), EC 1.3.5.2
   (S)-dihydroorotate + Ubiquinone-8 → Orotate + Ubiquinol-8  (cytosol)
   Genes: 1038927.4.726_12.peg
   MetaNetX MNXR68704

6. Orotidine-5-phosphate pyrophosphate phosphoribosyltransferase (OROTPT), EC 2.4.2.10
   Orotate + 5-Phospho-alpha-D-ribose 1-diphosphate → Orotidine 5-phosphate + Diphosphate  (cytosol)
   Genes: 1038927.4.143_13.peg
   MetaNetX MNXR69599

7. Orotidine-5-Phosphate Decarboxylase (OMPDC), EC 4.1.1.23
   H+ + Orotidine 5-phosphate → CO2 + UMP  (cytosol)
   Genes: 1038927.4.3069_14.peg
   Rhea 11599; KEGG R00965; MetaNetX MNXR102190

8. dihydroorotic acid (menaquinone-8) (DHORD5), EC 1.3.5.2
   (S)-dihydroorotate + Menaquinone 8 → Menaquinol 8 + Orotate  (cytosol)
   Genes: 1038927.4.726_12.peg
   MetaNetX MNXR26702

9. Uridine Kinase (ATP:Uridine) (URIK1), EC 2.7.1.213, 2.7.1.48
   ATP + Uridine → ADP + H+ + UMP  (cytosol)
   Genes: IQ3_RS0107290 or WP_001295424.1 or (IQ3_RS0113620 or WP_000808376.1)
   KEGG R00964; MetaNetX MNXR105162

10. cytidine kinase (dCTP:Cytidine) (URIK10), EC 2.7.1.48
   Cytidine + dCTP → CMP + dCDP + H+  (cytosol)
   Genes: IQ3_RS0107290 or (IQ3_RS0113620 or WP_000808376.1)
   MetaNetX MNXR73903

11. cytidine kinase (dUTP:Cytidine) (URIK11), EC 2.7.1.48
   Cytidine + dUTP → CMP + dUDP + H+  (cytosol)
   Genes: IQ3_RS0107290 or (IQ3_RS0113620 or WP_000808376.1)
   MetaNetX MNXR73904

12. cytidine kinase (dATP:Cytidine) (URIK12), EC 2.7.1.48
   Cytidine + dATP → CMP + dADP + H+  (cytosol)
   Genes: IQ3_RS0107290 or (WP_000808376.1 or IQ3_RS0113620)
   MetaNetX MNXR59265

13. cytidine kinase (dGTP:Cytidine) (URIK13), EC 2.7.1.48
   Cytidine + dGTP → CMP + dGDP + H+  (cytosol)
   Genes: IQ3_RS0107290 or (WP_000808376.1 or IQ3_RS0113620)
   MetaNetX MNXR73843

14. cytidine kinase (dTTP:Cytidine) (URIK14), EC 2.7.1.48
   Cytidine + dTTP → CMP + dTDP + H+  (cytosol)
   Genes: IQ3_RS0107290 or (WP_000808376.1 or IQ3_RS0113620)
   MetaNetX MNXR73844

15. uridine kinase (GTP:Uridine) (URIK2), EC 2.7.1.48
   GTP + Uridine → GDP + H+ + UMP  (cytosol)
   Genes: IQ3_RS0107290 or WP_001295424.1 or (IQ3_RS0113620 or WP_000808376.1)
   KEGG R00968; MetaNetX MNXR105163

16. uridine kinase (ITP:Uridine) (URIK3), EC 2.7.1.48
   ITP(3-) + Uridine → H+ + IDP(3-) + UMP  (cytosol)
   Genes: IQ3_RS0107290 or WP_001295424.1 or (IQ3_RS0113620 or WP_000808376.1)
   KEGG R00970; MetaNetX MNXR105164

17. uridine kinase (UTP:Uridine) (URIK4), EC 2.7.1.48
   Uridine + UTP → H+ + UDP + UMP  (cytosol)
   Genes: IQ3_RS0107290 or (IQ3_RS0113620 or WP_000808376.1)
   MetaNetX MNXR73712

18. uridine kinase (dCTP:Uridine) (URIK5), EC 2.7.1.48
   dCTP + Uridine → dCDP + H+ + UMP  (cytosol)
   Genes: IQ3_RS0107290 or (IQ3_RS0113620 or WP_000808376.1)
   MetaNetX MNXR73895

19. uridine kinase (dUTP:Uridine) (URIK6), EC 2.7.1.48
   dUTP + Uridine → dUDP + H+ + UMP  (cytosol)
   Genes: IQ3_RS0107290 or (IQ3_RS0113620 or WP_000808376.1)
   MetaNetX MNXR73896

20. uridine kinase (dATP:Uridine) (URIK7), EC 2.7.1.48
   dATP + Uridine → dADP + H+ + UMP  (cytosol)
   Genes: IQ3_RS0107290 or (IQ3_RS0113620 or WP_000808376.1)
   MetaNetX MNXR59266

21. uridine kinase (dGTP:Uridine) (URIK8), EC 2.7.1.48
   dGTP + Uridine → dGDP + H+ + UMP  (cytosol)
   Genes: IQ3_RS0107290 or (WP_000808376.1 or IQ3_RS0113620)
   MetaNetX MNXR73814

22. uridine kinase (dTTP:Uridine) (URIK9), EC 2.7.1.48
   dTTP + Uridine → dTDP + H+ + UMP  (cytosol)
   Genes: IQ3_RS0107290 or (WP_000808376.1 or IQ3_RS0113620)
   MetaNetX MNXR73845

23. yUMP synthetase (YUMPS), EC 4.2.1.70
   alpha-D-Ribose 5-phosphate + uracil ⇌ H2O + Pseudouridine 5-phosphate  (cytosol)
   Genes: (IQ3_RS0119835 and IQ3_RS0107070) or ((IQ3_RS0100055 or WP_000079112.1) and IQ3_RS0116650 and IQ3_RS0115610 and IQ3_RS0107870 and (IQ3_RS0116405 or WP_000846343.1) and IQ3_RS0105400)
   MetaNetX MNXR70083

Genes: 1038927.4.164_5.peg, 1038927.4.1030_4.peg, 1038927.4.1031_1.peg, 1038927.4.2639_19.peg, 1038927.4.726_12.peg, 1038927.4.3222_6.peg, 1038927.4.3069_14.peg, 1038927.4.143_13.peg, IQ3_RS0107290, WP_001295424.1, IQ3_RS0113620, WP_000808376.1, IQ3_RS0119835, IQ3_RS0107070, IQ3_RS0100055, WP_000079112.1, IQ3_RS0116650, IQ3_RS0115610, IQ3_RS0107870, IQ3_RS0116405, WP_000846343.1, IQ3_RS0105400